One subsystem of Results_151012_glucose_0.25_iMM904_NADcorrected_1127_FTHFLm (tlawrence3/Tasmanian-Devil), a genome-scale metabolic model of Saccharomyces cerevisiae S288C: 14 reactions and 11 genes.
The model file names no subsystems; reactions are grouped by the subsystem or pathway that their identifiers have in BiGG, VMH, KEGG or MetaCyc, so a group may be only a fragment of its pathway.

1. C 14 sterol reductase
   4 4 dimethylcholesta 8 14 24 trienol + H + Nicotinamide adenine dinucleotide phosphate reduced -> 4 4 dimethylzymosterol + NADP+  (cytosol)
   Genes: ERG24 [YNL280C]

2. C 4 sterol methyl oxidase  4 4 dimethylzymosterol
   4 4 dimethylzymosterol + 3 H + 3 Nicotinamide adenine dinucleotide phosphate reduced + 3 O2 -> 4 Methylzymosterol intermediate 1 + 4 H2O + 3 NADP+  (cytosol)
   Genes: ERG25 [YGR060W]

3. C 3 sterol dehydrogenase  4 methylzymosterol, EC 5.3.3.1
   4 Methylzymosterol intermediate 1 + NAD+ -> 4 Methylzymosterol intermediate 2 + CO2 + H + Nicotinamide adenine dinucleotide reduced  (cytosol)
   Genes: ERG26 [YGL001C]

4. C 3 sterol keto reductase  4 methylzymosterol, EC 1.1.1.270
   4 Methylzymosterol intermediate 2 + H + Nicotinamide adenine dinucleotide phosphate reduced -> 4_methylzymosterol + NADP+  (cytosol)
   Genes: ERG27 [YLR100W]

5. C 4 sterol methyl oxidase  4 methylzymosterol
   4_methylzymosterol + 3 H + 3 Nicotinamide adenine dinucleotide phosphate reduced + 3 O2 -> 4 H2O + 3 NADP+ + zymosterol intermediate 1  (cytosol)
   Genes: ERG25 [YGR060W]

6. C 3 sterol dehydrogenase  zymosterol, EC 5.3.3.1
   NAD+ + zymosterol intermediate 1 -> CO2 + H + Nicotinamide adenine dinucleotide reduced + zymosterol intermediate 2  (cytosol)
   Genes: ERG26 [YGL001C]

7. C 3 sterol keto reductase  zymosterol
   H + Nicotinamide adenine dinucleotide phosphate reduced + zymosterol intermediate 2 -> NADP+ + zymosterol  (cytosol)
   Genes: ERG27 [YLR100W]

8. Cholestenol delta isomerase  lumped reaction, EC 5.3.3.5
   S Adenosyl L methionine + O2 + zymosterol -> S Adenosyl L homocysteine + Ergosta 5 7 22 24 28 tetraen 3beta ol + 2 H2O + H  (cytosol)

9. S adenosyl methionine delta 24 sterol c methyltransferase, EC 2.1.1.41
   S Adenosyl L methionine + zymosterol -> S Adenosyl L homocysteine + fecosterol + H  (cytosol)
   Genes: ERG6 [YML008C]

10. C 8 sterol isomerase
   fecosterol -> episterol  (cytosol)
   Genes: ERG2 [YMR202W]

11. C 5 sterol desaturase
   episterol + H + Nicotinamide adenine dinucleotide phosphate reduced + O2 -> ergosta 5 7 24 28 trienol + 2 H2O + NADP+  (cytosol)
   Genes: ERG3 [YLR056W]

12. C 22 sterol desaturase  NADP
   ergosta 5 7 24 28 trienol + H + Nicotinamide adenine dinucleotide phosphate reduced + O2 -> Ergosta 5 7 22 24 28 tetraen 3beta ol + 2 H2O + NADP+  (cytosol)
   Genes: ERG5 [YMR015C] and NCP1 [YHR042W]

13. Lanosterol synthase, EC 5.4.99.7
   S Squalene 2 3 epoxide -> Lanosterol  (cytosol)
   Genes: ERG7 [YHR072W]

14. Squalene synthase, EC 2.5.1.21
   2 Farnesyl_diphosphate + H + Nicotinamide adenine dinucleotide phosphate reduced -> NADP+ + 2 Diphosphate + Squalene  (cytosol)
   Genes: ERG9 [YHR190W]

Genes: ERG24, ERG5, NCP1, ERG26, ERG27, ERG25, ERG3, ERG2, ERG7, ERG6, ERG9

Subsystem: Sterol Metabolism